agita_genomic (mishakula-group/Dechloromonas_agitata_GSM): TCA cycle VII (acetate-producers)
Organism: an organism or community that the file does not name
27 reactions and 9 genes.

1. (S)-Malate:oxygen oxidoreductase, EC 1.1.5.4, 1.1.3.3
   O2-c0 + L-Malate-c0 => H2O2-c0 + Oxaloacetate-c0  (cytosol)

2. acetyl-CoA:oxaloacetate C-acetyltransferase (thioester-hydrolysing), EC 2.3.3.3, 2.3.3.16, 2.3.3.1, 4.1.3.7
   H2O-c0 + Acetyl-CoA-c0 + Oxaloacetate-c0 => H+-c0 + CoA-c0 + Citrate-c0  (cytosol)
   Genes: NZ_KI912532_1_2239483_2240769

3. citrate hydroxymutase, EC 4.2.1.3, 4.2.1.4
   Citrate-c0 <=> Isocitrate-c0  (cytosol)
   Genes: NZ_KI912532_1_2220418_2223006

4. Isocitrate:NADP+ oxidoreductase (decarboxylating), EC 1.1.1.42
   NADP-c0 + Isocitrate-c0 => CO2-c0 + 2-Oxoglutarate-c0 + NADPH-c0  (cytosol)
   Genes: NZ_KI912532_1_3490346_3489117 or NZ_KI912532_1_3493968_3491752

5. 2-oxoglutarate synthase, EC 1.2.7.3, 1.2.7.9
   H+-c0 + CO2-c0 + Succinyl-CoA-c0 + 2 Reducedferredoxin-c0 <=> 2-Oxoglutarate-c0 + CoA-c0 + 2 Oxidizedferredoxin-c0  (cytosol)

6. Isocitrate:NADP+ oxidoreductase, EC 1.1.1.42
   NADP-c0 + Isocitrate-c0 <=> H+-c0 + NADPH-c0 + Oxalosuccinate-c0  (cytosol)
   Genes: NZ_KI912532_1_3490346_3489117 or NZ_KI912532_1_3493968_3491752

7. oxalosuccinate carboxy-lyase (2-oxoglutarate-forming), EC 1.1.1.42
   H+-c0 + Oxalosuccinate-c0 => CO2-c0 + 2-Oxoglutarate-c0  (cytosol)
   Genes: NZ_KI912532_1_3490346_3489117 or NZ_KI912532_1_3493968_3491752

8. Isocitrate:NADP+ oxidoreductase, EC 1.1.1.42
   NADP-c0 + D-threo-Isocitric acid <=> H+-c0 + NADPH-c0 + Oxalosuccinate-c0  (cytosol)
   Genes: NZ_KI912532_1_3490346_3489117 or NZ_KI912532_1_3493968_3491752

9. Isocitrate:NADP+ oxidoreductase, EC 1.1.1.42
   NADP-c0 + D-erythro-Isocitric acid <=> H+-c0 + NADPH-c0 + Oxalosuccinate-c0  (cytosol)
   Genes: NZ_KI912532_1_3490346_3489117 or NZ_KI912532_1_3493968_3491752

10. isocitrate hydro-lyase (cis-aconitate-forming), EC 4.2.1.3, 4.2.1.4
   Isocitrate-c0 <=> H2O-c0 + cis-Aconitate-c0  (cytosol)
   Genes: NZ_KI912532_1_2220418_2223006

11. citrate hydro-lyase (cis-aconitate-forming), EC 4.2.1.3, 4.2.1.4
   Citrate-c0 <=> H2O-c0 + cis-Aconitate-c0  (cytosol)
   Genes: NZ_KI912532_1_2220418_2223006

12. isocitrate hydro-lyase (cis-aconitate-forming), EC 4.2.1.3, 4.2.1.4
   D-threo-Isocitric acid <=> H2O-c0 + cis-Aconitate-c0  (cytosol)
   Genes: NZ_KI912532_1_2220418_2223006

13. isocitrate hydro-lyase (cis-aconitate-forming), EC 4.2.1.3, 4.2.1.4
   D-erythro-Isocitric acid <=> H2O-c0 + cis-Aconitate-c0  (cytosol)
   Genes: NZ_KI912532_1_2220418_2223006

14. (S)-malate hydro-lyase (fumarate-forming), EC 4.2.1.2
   L-Malate-c0 <=> H2O-c0 + Fumarate-c0  (cytosol)

15. fumarate reductase, EC 1.3.5.1
   Fumarate-c0 + Menaquinol 8-c0 => Succinate-c0 + Menaquinone 8-c0  (cytosol)
   Genes: NZ_KI912532_1_2236645_2238426 or NZ_KI912532_1_2238457_2239143 or NZ_KI912532_1_3283462_3284115 or NZ_KI912532_1_3284198_3286096

16. Malate dehydrogenase (menaquinone 8 as acceptor), EC 1.1.5.4, 1.1.3.3
   L-Malate-c0 + Menaquinone 8-c0 => Oxaloacetate-c0 + Menaquinol 8-c0  (cytosol)

17. fumarate reductase complex (i.e. FRD, involved in anaerobic respiration, repressed in aerobic respiration), EC 1.3.5.1
   Succinate-c0 + Ubiquinone-8-c0 => Fumarate-c0 + Ubiquinol-8-c0  (cytosol)
   Genes: NZ_KI912532_1_2236645_2238426 or NZ_KI912532_1_2238457_2239143 or NZ_KI912532_1_3283462_3284115 or NZ_KI912532_1_3284198_3286096

18. fumarate reductase, EC 1.3.5.1
   Fumarate-c0 + 2-Demethylmenaquinol 8-c0 => Succinate-c0 + 2-Demethylmenaquinone 8-c0  (cytosol)
   Genes: NZ_KI912532_1_2236645_2238426 or NZ_KI912532_1_2238457_2239143 or NZ_KI912532_1_3283462_3284115 or NZ_KI912532_1_3284198_3286096

19. succinate dehydrogenase (menaquinol 7:0 proton), EC 1.3.5.1
   Fumarate-c0 [cytosol] + mql7 [extracellular] <=> Succinate-c0 [cytosol] + Menaquinone 7-e0 [extracellular]
   Genes: NZ_KI912532_1_2236645_2238426 or NZ_KI912532_1_2238457_2239143 or NZ_KI912532_1_3283462_3284115 or NZ_KI912532_1_3284198_3286096

20. RXN-8807, EC 2.8.3.18
   Acetyl-CoA-c0 + Succinate-c0 <=> Acetate-c0 + Succinyl-CoA-c0  (cytosol)
   Genes: NZ_KI912532_1_2319386_2317923

21. succinate dehydrogenase (methylmenaquinol 7: 0proton), EC 1.3.5.1
   Fumarate-c0 [cytosol] + methymenaquinol 7 [extracellular] => Succinate-c0 [cytosol] + methylmenaquinone 7 [extracellular]
   Genes: NZ_KI912532_1_2236645_2238426 or NZ_KI912532_1_2238457_2239143 or NZ_KI912532_1_3283462_3284115 or NZ_KI912532_1_3284198_3286096

22. citrate hydroxymutase, EC 4.2.1.3, 4.2.1.4
   Citrate-c0 <=> D-threo-Isocitric acid  (cytosol)
   Genes: NZ_KI912532_1_2220418_2223006

23. Isocitrate:NADP+ oxidoreductase (decarboxylating), EC 1.1.1.42
   NADP-c0 + D-threo-Isocitric acid => CO2-c0 + 2-Oxoglutarate-c0 + NADPH-c0  (cytosol)
   Genes: NZ_KI912532_1_3490346_3489117 or NZ_KI912532_1_3493968_3491752

24. citrate hydroxymutase, EC 4.2.1.3, 4.2.1.4
   Citrate-c0 <=> D-erythro-Isocitric acid  (cytosol)
   Genes: NZ_KI912532_1_2220418_2223006

25. Isocitrate:NADP+ oxidoreductase (decarboxylating), EC 1.1.1.42
   NADP-c0 + D-erythro-Isocitric acid => CO2-c0 + 2-Oxoglutarate-c0 + NADPH-c0  (cytosol)
   Genes: NZ_KI912532_1_3490346_3489117 or NZ_KI912532_1_3493968_3491752

26. FAD-dependent malate dehydrogenase, EC 1.1.5.4, 1.1.3.3
   L-Malate-c0 + Ubiquinone-8-c0 => Oxaloacetate-c0 + Ubiquinol-8-c0  (cytosol)

27. MDH4, EC 1.1.5.4, 1.1.3.3
   L-Malate-c0 + Menaquinone6-c0 => Oxaloacetate-c0 + Menaquinol6-c0  (cytosol)